Riboflavin metabolism in Homo sapiens
Subsystem of blankName (saracardoso/Metabolic_Models), a genome-scale metabolic model of Homo sapiens. It holds 6 reactions and 13 genes.

1. MAR06509, EC 3.6.1.9, 3.6.1.18
   FAD + H2O => AMP + FMN + 2 H+  (cytosol)
   Genes: ENPP3 or ENPP1
   Evidence: PMID 11579996, 11946484, 1315502, 5636362, 8881717, 9211338 Closed in the default model.

2. MAR06507, EC 3.1.3.2
   FMN + H2O => Pi + riboflavin  (cytosol)
   Genes: ACP3 or ACP5 or ACP4 or ACP1 or PXYLP1 or ACP6 or ACP7
   Evidence: PMID 12623014, 14630025

3. MAR06506, EC 2.7.1.26
   ATP + riboflavin => ADP + FMN + H+  (cytosol)
   Genes: RFK
   Evidence: PMID 12623014, 14630025

4. MAR06508, EC 2.7.7.2
   ATP + FMN + H+ => FAD + PPi  (cytosol)
   Genes: FLAD1 or LENEP
   Evidence: PMID 16643857, 2157358, 6298797 Closed in the default model.

5. MAR06510, EC 1.5.1.38
   FAD + H+ + NADH => FADH2 + NAD+  (cytosol)
   Evidence: PMID 10620517

6. MAR06511, EC 1.5.1.30
   FAD + H+ + NADPH => FADH2 + NADP+  (cytosol)
   Genes: BLVRB
   Evidence: PMID 10620517 Closed in the default model.

Genes: RFK, ACP3, ACP5, ACP4, ACP1, PXYLP1, ACP6, ACP7, FLAD1, LENEP, ENPP3, ENPP1, BLVRB